Pentose and glucuronate interconversions in Escherichia coli KTE119
Subsystem of AGORA2 Escherichia coli KTE119, a genome-scale metabolic model of Escherichia coli KTE119, version 2.01. It holds 30 reactions and 49 genes.

1. 2-dehydro-3-deoxy-D-pentonate aldolase (2DDPENGAL)
   2-Dehydro-3-deoxy-L-pentonate <=> glycolaldehyde + Pyruvate  (cytosol)
   Genes: WP_001198722.1

2. 2-Dehydro-3-deoxy-D-fuconate glycolaldehyde (DHDOFGA)
   2-Dehydro-3-deoxy-D-fuconate <=> (R)-lactaldehyde + Pyruvate  (cytosol)
   Genes: WP_001198722.1

3. lacaldehyde reductase (R-propane-1,2-diol forming) (LCARR), EC 1.1.1.77
   H+ + (R)-lactaldehyde + NADH <=> (R)-propane-1,2-diol + NAD+  (cytosol)
   Genes: A1Y7_RS07520 or WP_000013588.1

4. arabinose-5-phosphate isomerase (A5PISO), EC 5.3.1.13
   D-ribulose 5-phosphate(2-) <=> D-Arabinose 5-phosphate  (cytosol)
   Genes: A1Y7_RS05460 or A1Y7_RS07315

5. ATP:D-arabinose 5-phosphotransferase (ARABDPT)
   D-Arabinose + ATP <=> ADP + D-Arabinose 5-phosphate + H+  (cytosol)
   Genes: WP_000127091.1 or A1Y7_RS03040

6. altronate hydrolase (ALTRH), EC 4.2.1.7
   D-Altronate => 2-Dehydro-3-deoxy-D-gluconate + H2O  (cytosol)
   Genes: WP_001199352.1 or A1Y7_RS06025

7. 2-dehydro-3-deoxygluconokinase (DDGLK), EC 2.7.1.178, 2.7.1.45
   2-Dehydro-3-deoxy-D-gluconate + ATP => 2-Dehydro-3-deoxy-D-gluconate 6-phosphate + ADP + H+  (cytosol)
   Genes: A1Y7_RS03900

8. 2-deoxy-D-gluconate 3-dehydrogenase (DGC3D2)
   2-Dehydro-3-deoxy-D-gluconate + NAD+ <=> 2,5-Diketo-3-deoxy-D-gluconate + H+ + NADH  (cytosol)
   Genes: A1Y7_RS07320 or WP_000603502.1

9. L-arabinose isomerase (ARAI), EC 5.3.1.4
   L-arabinose <=> L-Ribulose  (cytosol)
   Genes: (A1Y7_RS21975 or WP_000151734.1) or (A1Y7_RS13400 or A1Y7_RS11230 or A1Y7_RS11320 or WP_001170683.1)

10. 2-deoxy-D-gluconate 3-dehydrogenase (DOGDH)
   2-Deoxy-D-gluconate + NAD+ <=> 3-Dehydro-2-deoxy-D-gluconate + H+ + NADH  (cytosol)
   Genes: A1Y7_RS07320

11. D ribose aldose ketose isomerase (DRIBI)
   D-ribose <=> D-ribulose  (cytosol)
   Genes: A1Y7_RS15400

12. L-Galactono-1,4-lactone:oxygen 3-oxidoreductase (GLACOR)
   L-Galactono-1,4-lactone + O2 <=> L-ascorbate + Hydrogen peroxide + H+  (cytosol)
   Genes: WP_000853959.1

13. D-Galactono-1,4-lactone hydroxyacylhydrolase (GLHAH)
   gamma-D-Galactonolactone + H2O <=> D-Galactonate + H+  (cytosol)
   Genes: WP_000635545.1

14. ATP:D-galacturonate 1-phosphotransferase (GLRNTPT)
   ATP + D-Galacturonate <=> ADP + D-Galacturonate 1-phosphate  (cytosol)
   Genes: WP_001295424.1

15. glucuronate isomerase (D-glucuronate) (GUI1), EC 5.3.1.12
   D-glucuronate <=> D-Fructuronate  (cytosol)
   Genes: A1Y7_RS06020 or WP_000586474.1

16. Mannonate oxidoreductase (MANAO), EC 1.1.1.57
   D-Mannonate + NAD+ <=> D-Fructuronate + H+ + NADH  (cytosol)
   Genes: (WP_000527806.1 or A1Y7_RS22705 or A1Y7_RS14045) or WP_001543385.1

17. glucuronate isomerase (D-galacturonate) (GUI2), EC 5.3.1.12
   D-Galacturonate <=> D-Tagaturonate  (cytosol)
   Genes: A1Y7_RS06020 or WP_000586474.1

18. tagaturonate reductase (TAGURr), EC 1.1.1.58
   D-Altronate + NAD+ <=> H+ + NADH + D-Tagaturonate  (cytosol)
   Genes: A1Y7_RS14150 or WP_000854624.1

19. 3-keto-L-gulonate 6-phosphate decarboxylase (KG6PDC), EC 4.1.1.85
   3-keto-L-gulonate-6-phosphate + H+ => CO2 + L-Xylulose 5-phosphate  (cytosol)
   Genes: A1Y7_RS23160

20. L-ribulose-5-phosphate 3-epimerase (RB5PE), EC 5.1.3.22, 5.-.-.-
   L-Ribulose 5-phosphate <=> L-Xylulose 5-phosphate  (cytosol)
   Genes: 1182710.3.177_37.peg or 1182710.3.4092_38.peg

21. Lyxose isomerase (LYXI), EC 5.3.1.15
   L-Lyxose => L-xylulose  (cytosol)
   Genes: WP_001569195.1

22. Rhamnulokinase (RMK2), EC 2.7.1.5
   ATP + L-xylulose <=> ADP + H+ + L-Xylulose 1-phosphate  (cytosol)
   Genes: WP_000144073.1 or A1Y7_RS02060

23. D-mannonate hydrolyase (MNNH), EC 4.2.1.8
   D-Mannonate => 2-Dehydro-3-deoxy-D-gluconate + H2O  (cytosol)
   Genes: A1Y7_RS22710 or WP_000438591.1

24. ATP:D-ribulose-5-phosphate 1-phosphotransferase (PRKIN), EC 2.7.1.19
   ATP + D-ribulose 5-phosphate(2-) <=> ADP + H+ + D-Ribulose 1,5-bisphosphate  (cytosol)
   Genes: WP_001274680.1 or A1Y7_RS22330

25. L-ribulose-phosphate 4-epimerase (RBP4E), EC 5.1.3.4
   L-Ribulose 5-phosphate <=> D-xylulose 5-phosphate(2-)  (cytosol)
   Genes: WP_000888666.1 or A1Y7_RS21980

26. UDP-glucose 4,6-hydro-lyase (UDP-4-dehydro-6-deoxy-D-glucose-forming) (UDPG46HL)
   UDPglucose <=> H2O + UDP-4-dehydro-6-deoxy-D-glucose  (cytosol)
   Genes: WP_000438591.1 or A1Y7_RS22710

27. UDPglucoseNAD+ oxidoreductase (UDPGDr), EC 1.1.1.22
   H2O + 2 NAD+ + UDPglucose <=> 3 H+ + 2 NADH + UDP-D-glucuronate  (cytosol)
   Genes: A1Y7_RS11340 or WP_000704854.1

28. xylose isomerase (XYLI1), EC 5.3.1.5
   aldehydo-D-xylose <=> D-xylulose  (cytosol)
   Genes: (WP_001149581.1 or A1Y7_RS03700) or (WP_000789986.1 or A1Y7_RS01475)

29. 3-Dehydro-L-gulonate:NAD+ 2-oxidoreductase (3DGUR), EC 1.1.1.130
   3-dehydro-L-gulonate + NADP+ <=> (4R,5S)-4,5,6-trihydroxy-2,3-dioxohexanoate + H+ + NADPH  (cytosol)
   Genes: A1Y7_RS03650 or A1Y7_RS03650

30. 2,3 dioxo-L-gulonate reductase (DOGULNR), EC 1.1.1.-
   (4R,5S)-4,5,6-trihydroxy-2,3-dioxohexanoate + H+ + NADH => 3-dehydro-L-gulonate + NAD+  (cytosol)
   Genes: A1Y7_RS03650 or A1Y7_RS03650